# De Novo Triacylglycerol Biosynthesis TG(10:0/14:0/i-14:0) (SMP0101298, PW102338)

Organism: Mus musculus
Category: Metabolite Pathway / Metabolic
Propagated by homology from SMP0031759

## Description
A triglyceride (TG, triacylglycerol, TAG, or triacylglyceride) is an ester derived from glycerol and three fatty acids. Triglycerides are the main constituents of body fat in humans and other animals, as well as vegetable fat. They are also present in the blood to enable the bidirectional transference of adipose fat and blood glucose from the liver, and are a major component of human skin oils (Wikipedia). De novo biosynthesis of triglycerides is also known as the phosphatidic acid pathway, and it is mainly associated with the liver and adipose tissue. All membrane-localized enzymes are coloured dark green in the image. First, dihydroxyacetone phosphate (or glycerone phosphate) from glycolysis is used by the cytosolic enzyme glycerol-3-phosphate dehydrogenase [NAD(+)] to synthesize sn-glycerol 3-phosphate. Second, the mitochondrial outer membrane enzyme glycerol-3-phosphate acyltransferase esterifies an acyl-group to the sn-1 position of sn-glycerol 3-phosphate to form 1-acyl-sn-glycerol 3-phosphate (lysophosphatidic acid or LPA). The next three steps are localized to the endoplasmic reticulum membrane. The enzyme 1-acyl-sn-glycerol-3-phosphate acyltransferase converts LPA into phosphatidic acid (1,2-diacyl-sn-glycerol 3-phosphate) by esterifying an acyl-group to the sn-2 position of the glycerol backbone. Next, magnesium-dependent phosphatidate phosphatase catalyzes the conversion of phosphatidic acid into diacylglycerol. Last, the enzyme diacylglycerol O-acyltransferase synthesizes triacylglycerol from diacylglycerol and a fatty acyl-CoA.

## Reactions and transport
1. NADH + Dihydroxyacetone phosphate + Hydrogen Ion => NAD + Glycerol 3-phosphate; enzyme: Glycerol-3-phosphate dehydrogenase [NAD(+)], cytoplasmic (Gpd1)
2. Decanoyl-CoA + Glycerol 3-phosphate => Coenzyme A + LPA(10:0/0:0); enzyme: Glycerol-3-phosphate acyltransferase 1, mitochondrial (Gpam)
3. Transport: LPA(10:0/0:0) [Mitochondrial Outer Membrane] => LPA(10:0/0:0) [Endoplasmic Reticulum Membrane]
4. LPA(10:0/0:0) + Tetradecanoyl-CoA => Coenzyme A + PA(10:0/14:0); enzyme: 1-acyl-sn-glycerol-3-phosphate acyltransferase beta (Agpat2)
5. PA(10:0/14:0) + Water => DG(10:0/14:0/0:0) + Phosphate; enzyme: Phosphatidate phosphatase LPIN1 (Lpin1)
6. DG(10:0/14:0/0:0) + Isotetradecanoyl-CoA => Coenzyme A + TG(10:0/14:0/i-14:0); enzyme: Diacylglycerol O-acyltransferase 1 (Dgat1)

## Linked pathways
Glycolysis via Dihydroxyacetone phosphate

## Proteins
Diacylglycerol O-acyltransferase 1 (Dgat1, Q9Z2A7); Glycerol-3-phosphate acyltransferase 1, mitochondrial (Gpam, Q61586); Phosphatidate phosphatase LPIN1 (Lpin1, Q91ZP3); 1-acyl-sn-glycerol-3-phosphate acyltransferase beta (Agpat2, Q8K3K7); Glycerol-3-phosphate dehydrogenase [NAD(+)], cytoplasmic (Gpd1, P13707)

## Metabolites
Coenzyme A; DG(10:0/14:0/0:0); Decanoyl-CoA; Dihydroxyacetone phosphate; Glycerol 3-phosphate; Hydrogen Ion; Isotetradecanoyl-CoA; LPA(10:0/0:0); NAD; NADH; PA(10:0/14:0); Phosphate; TG(10:0/14:0/i-14:0); Tetradecanoyl-CoA; Water

## References
PMID 8944226, PMID 3027100, PMID 3755721, PMID 3015943, PMID 11792863, PMID 11138012, PMID 16141072